Pathway: Carbon fixation pathways in prokaryotes - Halomonas sp. SF2003
KEGG pathway haf00720
Organism: Halomonas sp. SF2003 (Prokaryotes > Bacteria > other Gammaproteobacteria > Halomonas)
Genes are placed on KEGG's reference pathway by orthology. The organism may not use every step.
Class: Metabolism > Energy metabolism

Carbon fixation is an important pathway for autotrophs living in various environments. Plants and cyanobacteria fix CO2 as organic compounds using solar energy mainly by the reductive pentose phosphate cycle (also called Calvin cycle, Calvin-Benson cycle, or Calvin-Benson-Bassham cycle). There are, at least, five additional carbon fixation pathways known to exist in autotrophic bacteria and archaea, which differ in reducing compounds, energy source, and oxygen sensitivity of enzymes. (i) The reductive citric acid cycle (Arnon-Buchanan cycle) is found in microaerophiles and anaerobes, such as green sulfur bacteria. In one complete turn of this cycle, four molecules of CO2 are fixed by the enzymes that are sensitive to oxygen, resulting in the production of one molecule of oxaloacetate, which is itself an intermediate of the cycle. (ii) The reductive acetyl-CoA pathway (Wood-Ljungdahl pathway) is found in strictly anaerobic bacteria and archaea (Proteobacteria, Planctomycetes, Spirochaetes, and Euryarchaeota), some of which are methane-forming. A bifunctional enzyme, carbon monoxide dehydrogenase/acetyl-CoA synthase, catalyzes the reactions from CO2 to CO and from CO2 to a methyl group, and then to generate acetyl-CoA. (iii) The 3-hydroxypropionate bicycle is found in some green non-sulphur bacteria of the family Chloroflexaceae. In one complete turn of this bicycle, three molecules of bicarbonate are converted into one molecule of pyruvate. In addition, this bicycle provides the secondary benefit of useful intermediates for biosynthesis: acetyl-CoA, glyoxylate, and succinyl-CoA. (iv) The hydroxypropionate-hydroxybutyrate cycle is found in aerobic Crenarchaeota, Acidianus, Metallosphaera, and Sulfolobales. Some of the intermediates and the carboxylation reactions are the same as in the 3-hydroxypropionate bicycle. One complete turn of this cycle generates two molecules of acetyl-CoA, one of which is reutilized in the the cycle and the other is removed for cell material biosynthesis. (v) The dicarboxylate-hydroxybutyrate cycle was named after its intermediates: succinate (a kind of dicarboxylate) and hydroxybutyrate. This cycle has been found only in Ignicoccus hospitals, a strictly anaerobic hyperthermophilic archaea. Recent genome study suggests that this cycle may exist in Desulfurococcales (to which Ignicoccus belongs) and Thermoproteales (a taxon close to the origin of archaea). The first half of the cycle, from acetyl-CoA to succinate-CoA, corresponds to the reductive citric acid cycle and the latter half of the cycle, from succinate-CoA to two molecules of acetyl-CoA, corresponds to the hydroxypropionate-hydroxybutyrate cycle.

Phosphate acetyltransferase-acetate kinase pathway, acetyl-CoA => acetate (module M00579, complete in this genome):
1. Acetyl-CoA <=> Acetyl phosphate. Acetyl-CoA + Orthophosphate <=> CoA + Acetyl phosphate (R00230, EC 2.3.1.8). Catalysed by phosphate acetyltransferase: C8233_00770, pta (C8233_15920).
2. Acetyl phosphate <=> Acetate. ATP + Acetate <=> ADP + Acetyl phosphate (R00315, EC 2.7.2.1). Catalysed by acetate kinase: C8233_00765.

Reductive citrate cycle (Arnon-Buchanan cycle) (module M00173, partly present):
1. Acetyl-CoA => Pyruvate. Reaction R01196 or R10866. No gene is listed for this step.
2. Pyruvate => Phosphoenolpyruvate. ATP + Pyruvate + H2O <=> AMP + Phosphoenolpyruvate + Orthophosphate (R00199, EC 2.7.9.2). Catalysed by pyruvate, water dikinase: C8233_16170.
3. Phosphoenolpyruvate => Oxaloacetate. Orthophosphate + Oxaloacetate <=> H2O + Phosphoenolpyruvate + CO2 (R00345, EC 4.1.1.31). Catalysed by phosphoenolpyruvate carboxylase: C8233_06405.
  Alternative to steps 2-3: Pyruvate => Oxaloacetate. ATP + Pyruvate + HCO3- <=> ADP + Orthophosphate + Oxaloacetate (R00344, EC 6.4.1.1). Catalysed by pyruvate carboxylase subunit A: C8233_06895; pyruvate carboxylase subunit B: oadA (C8233_06890).
4. Oxaloacetate => (S)-Malate. Reaction R00342. No gene is listed for this step.
5. (S)-Malate <=> Fumarate. (S)-Malate <=> Fumarate + H2O (R01082, EC 4.2.1.2). Catalysed by fumarate hydratase, class I: C8233_01280; fumarate hydratase, class II: aspA (C8233_16585).
6. Fumarate <=> Succinate. Quinone + Succinate <=> Hydroquinone + Fumarate (R02164, EC 1.3.5.1). Catalysed by succinate dehydrogenase flavoprotein subunit: C8233_08555; succinate dehydrogenase iron-sulfur subunit: sdhB (C8233_08550); succinate dehydrogenase cytochrome b subunit: sdhC (C8233_08565); succinate dehydrogenase membrane anchor subunit: sdhD (C8233_08560).
7. Succinate => Succinyl-CoA. ATP + Succinate + CoA <=> ADP + Orthophosphate + Succinyl-CoA (R00405, EC 6.2.1.5). Catalysed by succinyl-CoA synthetase alpha subunit: C8233_08525; succinyl-CoA synthetase beta subunit: C8233_08530.
8. Succinyl-CoA => 2-Oxoglutarate. Reaction R01197. No gene is listed for this step.
9. 2-Oxoglutarate => Isocitrate. Isocitrate + NADP+ <=> 2-Oxoglutarate + CO2 + NADPH + H+ (R00267, EC 1.1.1.42). Catalysed by isocitrate dehydrogenase: C8233_14995.
10. Isocitrate => cis-Aconitate. Isocitrate <=> cis-Aconitate + H2O (R01900, EC 4.2.1.3). Catalysed by aconitate hydratase: acnA (C8233_12860); aconitate hydratase 2 / 2-methylisocitrate dehydratase: acnB (C8233_16190).
11. cis-Aconitate => Citrate. Citrate <=> cis-Aconitate + H2O (R01325, EC 4.2.1.3). Catalysed by aconitate hydratase: acnA; aconitate hydratase 2 / 2-methylisocitrate dehydratase: acnB.
12. Citrate => (3S)-Citryl-CoA. Reaction R01322. No gene is listed for this step.
13. (3S)-Citryl-CoA => Oxaloacetate + Acetyl-CoA. Reaction R00354. No gene is listed for this step.

Further reactions:
  Acetyl-CoA => Malonyl-CoA. ATP + Acetyl-CoA + HCO3- <=> ADP + Orthophosphate + Malonyl-CoA (R00742, EC 6.4.1.2). Catalysed by acetyl-CoA carboxylase, biotin carboxylase subunit: accC (C8233_07040); acetyl-CoA carboxylase carboxyl transferase subunit alpha: C8233_13005; acetyl-CoA carboxylase carboxyl transferase subunit beta: C8233_05995; acetyl-CoA carboxylase biotin carboxyl carrier protein: C8233_07035.
  Acetoacetyl-CoA => Acetyl-CoA. 2 Acetyl-CoA <=> CoA + Acetoacetyl-CoA (R00238, EC 2.3.1.9). Catalysed by acetyl-CoA C-acetyltransferase: C8233_08335, C8233_10360.
  10-Formyltetrahydrofolate => 5,10-Methenyltetrahydrofolate. 5,10-Methenyltetrahydrofolate + H2O <=> 10-Formyltetrahydrofolate + H+ (R01655, EC 3.5.4.9). Catalysed by methylenetetrahydrofolate dehydrogenase (NADP+) / methenyltetrahydrofolate cyclohydrolase: C8233_03625, C8233_16235.
  5,10-Methenyltetrahydrofolate => 5,10-Methylenetetrahydrofolate. 5,10-Methylenetetrahydrofolate + NADP+ <=> 5,10-Methenyltetrahydrofolate + NADPH (R01220, EC 1.5.1.5). Catalysed by methylenetetrahydrofolate dehydrogenase (NADP+) / methenyltetrahydrofolate cyclohydrolase: C8233_03625, C8233_16235.
  5,10-Methylenetetrahydrofolate => 5-Methyltetrahydrofolate. 5-Methyltetrahydrofolate + NAD+ <=> 5,10-Methylenetetrahydrofolate + NADH + H+ (R07168, EC 1.5.1.54). Catalysed by methylenetetrahydrofolate reductase (NADH): metF (C8233_11725), C8233_17485.
  Acetate => Acetyl-CoA. ATP + Acetate + CoA <=> AMP + Diphosphate + Acetyl-CoA (R00235, EC 6.2.1.1). Catalysed by acetyl-CoA synthetase: C8233_08325, acs (C8233_13850).

Modules complete in this genome:
  Phosphate acetyltransferase-acetate kinase pathway, acetyl-CoA => acetate (M00579)
